Metabolic pathways - Bdellovibrio bacteriovorus Tiberius (part 5 of 5)
KEGG pathway bbat01100
Organism: Bdellovibrio bacteriovorus Tiberius (Prokaryotes > Bacteria > Bdellovibrionota > Bdellovibrio)
The steps and any description are KEGG's general ones. This genome's genes are matched to them by orthology.

[Further reactions]
Links Enzyme N6-(lipoyl)lysine + 4-Methyl-2-oxopentanoate and [Dihydrolipoyllysine-residue (2-methylpropanoyl)transferase] S-(3-methylbutanoyl)dihydrolipoyllysine. 4-Methyl-2-oxopentanoate + Enzyme N6-(lipoyl)lysine <=> [Dihydrolipoyllysine-residue (2-methylpropanoyl)transferase] S-(3-methylbutanoyl)dihydrolipoyllysine + CO2 (R01702, EC 1.2.4.4). Catalysed by 2-oxoisovalerate dehydrogenase E1 component subunit alpha: Bdt_0917; 2-oxoisovalerate dehydrogenase E1 component subunit beta: Bdt_0918.
GDP-D-mannuronate <=> (beta-D-Mannuronate)n. GDP-D-mannuronate + (beta-D-Mannuronate)n <=> (beta-D-Mannuronate)n + GDP (R08692, EC 2.4.1.33). Catalysed by mannuronan synthase: Bdt_2636.
L-Alanine <=> Pyruvate. L-Alanine + NAD+ + H2O <=> Pyruvate + Ammonia + NADH + H+ (R00396, EC 1.4.1.1). Catalysed by alanine dehydrogenase: alaDH (Bdt_2420).
L-Alanine <=> D-Alanine (R00401, EC 5.1.1.1). Catalysed by alanine racemase: alr (Bdt_3050).
Pyridoxal phosphate <=> Pyridoxamine phosphate. Pyridoxamine phosphate + H2O + Oxygen <=> Pyridoxal phosphate + Ammonia + Hydrogen peroxide (R00277, EC 1.4.3.5). Catalysed by pyridoxamine 5'-phosphate oxidase: pdxH.
O-Phospho-L-serine <=> L-Cysteine. O-Phospho-L-serine + Hydrogen sulfide <=> L-Cysteine + Orthophosphate (R07274, EC 2.5.1.47). Catalysed by cysteine synthase: Bdt_1695, cysM.
Tryptamine <=> Indole-3-acetaldehyde. Tryptamine + H2O + Oxygen <=> Indole-3-acetaldehyde + Ammonia + Hydrogen peroxide (R02173, EC 1.4.3.4). Catalysed by monoamine oxidase: Bdt_2476.
Thymine <=> Thymidine. Thymidine + Orthophosphate <=> Thymine + 2-Deoxy-D-ribose 1-phosphate (R01570, EC 2.4.2.2). Catalysed by pyrimidine-nucleoside phosphorylase: pdp.
Thymidine <=> dTMP. ATP + Thymidine <=> ADP + dTMP (R01567, EC 2.7.1.21). Catalysed by thymidine kinase: Bdt_3337.
dTTP <=> dTMP. dTTP + H2O <=> dTMP + Diphosphate (R11323, EC 3.6.1.9, 3.6.1.-). Catalysed by nucleoside triphosphate diphosphatase: Bdt_1476; nucleoside triphosphate pyrophosphatase: maf.
Thymidine <=> dTMP. dTMP + H2O <=> Thymidine + Orthophosphate (R01569, EC 3.1.3.89). Catalysed by 5'-nucleotidase: Bdt_2699.
3-Hydroxypimeloyl-CoA <=> 3-Oxopimeloyl-CoA. 3-Hydroxypimeloyl-CoA + NAD+ <=> 3-Oxopimeloyl-CoA + NADH + H+ (R05305, EC 1.1.1.35). Catalysed by 3-hydroxyacyl-CoA dehydrogenase / enoyl-CoA hydratase / 3-hydroxybutyryl-CoA epimerase: Bdt_1811.
3-Oxopimeloyl-CoA <=> Glutaryl-CoA. 3-Oxopimeloyl-CoA + CoA <=> Glutaryl-CoA + Acetyl-CoA (R05586, EC 2.3.1.16). Catalysed by acetyl-CoA acyltransferase: Bdt_1810.
Biotin <=> Biotinyl-5'-AMP. ATP + Biotin <=> Diphosphate + Biotinyl-5'-AMP (R01074, EC 6.3.4.15). Catalysed by BirA family transcriptional regulator, biotin operon repressor / biotin---[acetyl-CoA-carboxylase] ligase: birA (Bdt_2676).
Biotinyl-5'-AMP <=> Holo-[carboxylase]. Biotinyl-5'-AMP + Apo-[carboxylase] <=> AMP + Holo-[carboxylase] (R05145, EC 6.3.4.15). Catalysed by BirA family transcriptional regulator, biotin operon repressor / biotin---[acetyl-CoA-carboxylase] ligase: birA.
HCO3- <=> CO2. HCO3- + H+ <=> CO2 + H2O (R10092, EC 4.2.1.1). Catalysed by carbonic anhydrase: Bdt_1711, cah (Bdt_2214).
Starch <=> Dextrin. Starch <=> Dextrin + Maltose (R02112, EC 3.2.1.1). Catalysed by alpha-amylase: amy (Bdt_1213).
Maltodextrin <=> Maltose. Maltodextrin + H2O <=> Maltose (R11262, EC 3.2.1.1). Catalysed by alpha-amylase: amy.
Maltose <=> D-Glucose. Maltose + H2O <=> 2 D-Glucose (R00028, EC 3.2.1.20). Catalysed by alpha-glucosidase: malA.
Tetrahydrobiopterin <=> 4a-Hydroxytetrahydrobiopterin. L-Phenylalanine + Tetrahydrobiopterin + Oxygen <=> L-Tyrosine + 4a-Hydroxytetrahydrobiopterin (R07211, EC 1.14.16.1). Catalysed by phenylalanine-4-hydroxylase: phhA.
4a-Hydroxytetrahydrobiopterin <=> Dihydrobiopterin. 4a-Hydroxytetrahydrobiopterin <=> Dihydrobiopterin + H2O (R04734, EC 4.2.1.96). Catalysed by 4a-hydroxytetrahydrobiopterin dehydratase: pcd (Bdt_0851).
Tetrahydrobiopterin <=> 7,8-Dihydrobiopterin. Tetrahydrobiopterin + NADP+ <=> 7,8-Dihydrobiopterin + NADPH + H+ (R11765, EC 1.5.1.3). Catalysed by dihydrofolate reductase: folA.
Tyramine <=> 4-Hydroxyphenylacetaldehyde. Tyramine + H2O + Oxygen <=> 4-Hydroxyphenylacetaldehyde + Ammonia + Hydrogen peroxide (R02382, EC 1.4.3.4). Catalysed by monoamine oxidase: Bdt_2476.
Galactosylceramide <=> Sulfatide. Sulfatide + H2O <=> Galactosylceramide + Sulfate (R04856, EC 3.1.6.1). Catalysed by arylsulfatase: Bdt_1434.
S-(Hydroxymethyl)glutathione <=> S-Formylglutathione. S-(Hydroxymethyl)glutathione + NAD+ <=> S-Formylglutathione + NADH + H+ (R06983, EC 1.1.1.284). Catalysed by S-(hydroxymethyl)glutathione dehydrogenase / alcohol dehydrogenase: adhC.
S-Formylglutathione <=> Formate. S-Formylglutathione + H2O <=> Formate + Glutathione (R00527, EC 3.1.2.12). Catalysed by S-formylglutathione hydrolase: esd (Bdt_0861).
Dopamine <=> 3,4-Dihydroxyphenylacetaldehyde. Dopamine + H2O + Oxygen <=> 3,4-Dihydroxyphenylacetaldehyde + Ammonia + Hydrogen peroxide (R04300, EC 1.4.3.4). Catalysed by monoamine oxidase: Bdt_2476.
3-Methoxytyramine <=> 3-Methoxy-4-hydroxyphenylacetaldehyde. 3-Methoxytyramine + H2O + Oxygen <=> 3-Methoxy-4-hydroxyphenylacetaldehyde + Hydrogen peroxide + Ammonia (R04890, EC 1.4.3.4). Catalysed by monoamine oxidase: Bdt_2476.
Propanoate <=> Propanoyl-CoA. ATP + Propanoate + CoA <=> AMP + Diphosphate + Propanoyl-CoA (R00925, EC 6.2.1.1). Catalysed by acetyl-CoA synthetase: Bdt_0492, acs.
D-Tagatose 6-phosphate <=> D-Tagatose 1,6-bisphosphate. D-Tagatose 6-phosphate + ATP <=> D-Tagatose 1,6-bisphosphate + ADP (R03236, EC 2.7.1.11). Catalysed by 6-phosphofructokinase 1: Bdt_3301.
D-Tagatose 6-phosphate <=> D-Tagatose 1,6-bisphosphate. CTP + D-Tagatose 6-phosphate <=> CDP + D-Tagatose 1,6-bisphosphate (R03237, EC 2.7.1.11). Catalysed by 6-phosphofructokinase 1: Bdt_3301.
D-Tagatose 6-phosphate <=> D-Tagatose 1,6-bisphosphate. UTP + D-Tagatose 6-phosphate <=> UDP + D-Tagatose 1,6-bisphosphate (R03238, EC 2.7.1.11). Catalysed by 6-phosphofructokinase 1: Bdt_3301.
D-Tagatose 6-phosphate <=> D-Tagatose 1,6-bisphosphate. ITP + D-Tagatose 6-phosphate <=> IDP + D-Tagatose 1,6-bisphosphate (R03239, EC 2.7.1.11). Catalysed by 6-phosphofructokinase 1: Bdt_3301.
myo-Inositol 4-phosphate <=> myo-Inositol. myo-Inositol 4-phosphate + H2O <=> myo-Inositol + Orthophosphate (R01186, EC 3.1.3.25). Catalysed by myo-inositol-1(or 4)-monophosphatase: suhB.
4-Aminobutyraldehyde <=> 4-Aminobutanoate. 4-Aminobutyraldehyde + NADP+ + H2O <=> 4-Aminobutanoate + NADPH + H+ (R01986, EC 1.2.1.3). Catalysed by aldehyde dehydrogenase (NAD+): aldH.
4-Aminobutyraldehyde <=> 4-Aminobutanoate. 4-Aminobutyraldehyde + NAD+ + H2O <=> 4-Aminobutanoate + NADH + H+ (R02549, EC 1.2.1.3). Catalysed by aldehyde dehydrogenase (NAD+): aldH.
L-Noradrenaline <=> 3,4-Dihydroxymandelaldehyde. L-Noradrenaline + H2O + Oxygen <=> 3,4-Dihydroxymandelaldehyde + Ammonia + Hydrogen peroxide (R02532, EC 1.4.3.4). Catalysed by monoamine oxidase: Bdt_2476.
3,4-Dihydroxymandelaldehyde <=> L-Adrenaline. L-Adrenaline + H2O + Oxygen <=> 3,4-Dihydroxymandelaldehyde + Methylamine + Hydrogen peroxide (R02919, EC 1.4.3.4). Catalysed by monoamine oxidase: Bdt_2476.
L-Metanephrine <=> 3-Methoxy-4-hydroxyphenylglycolaldehyde. L-Metanephrine + H2O + Oxygen <=> 3-Methoxy-4-hydroxyphenylglycolaldehyde + Hydrogen peroxide + Methylamine (R04894, EC 1.4.3.4). Catalysed by monoamine oxidase: Bdt_2476.
3,4-Dihydroxymandelaldehyde <=> 3,4-Dihydroxyphenylethyleneglycol. 3,4-Dihydroxyphenylethyleneglycol + NAD+ <=> 3,4-Dihydroxymandelaldehyde + NADH + H+ (R04880, EC 1.1.1.1). Catalysed by S-(hydroxymethyl)glutathione dehydrogenase / alcohol dehydrogenase: adhC; alcohol dehydrogenase, propanol-preferring: adh.
L-Normetanephrine <=> 3-Methoxy-4-hydroxyphenylglycolaldehyde. L-Normetanephrine + H2O + Oxygen <=> 3-Methoxy-4-hydroxyphenylglycolaldehyde + Ammonia + Hydrogen peroxide (R04893, EC 1.4.3.4). Catalysed by monoamine oxidase: Bdt_2476.
N-Methylhydantoin <=> N-Carbamoylsarcosine. ATP + N-Methylhydantoin + 2 H2O <=> ADP + Orthophosphate + N-Carbamoylsarcosine (R03187, EC 3.5.2.14). Catalysed by N-methylhydantoinase A: hyuA (Bdt_1000); N-methylhydantoinase B: hyuB (Bdt_0999).
L-Glutamate 5-semialdehyde <=> L-Glutamate. L-Glutamate 5-semialdehyde + NAD+ + H2O <=> L-Glutamate + NADH + H+ (R00245, EC 1.2.1.88). Catalysed by RHH-type transcriptional regulator, proline utilization regulon repressor / proline dehydrogenase / delta 1-pyrroline-5-carboxylate dehydrogenase: putA.
sn-Glycerol 3-phosphate <=> Glycerol. ATP + Glycerol <=> ADP + sn-Glycerol 3-phosphate (R00847, EC 2.7.1.30). Catalysed by glycerol kinase: glpK (Bdt_2637).
sn-Glycerol 3-phosphate <=> Glycerone phosphate. sn-Glycerol 3-phosphate + FAD <=> Glycerone phosphate + FADH2 (R00848, EC 1.1.5.3). Catalysed by glycerol-3-phosphate dehydrogenase: glpD (Bdt_0192).
1,2-Diacyl-sn-glycerol <=> 1,2-Diacyl-3-alpha-D-glucosyl-sn-glycerol. UDP-glucose + 1,2-Diacyl-sn-glycerol <=> UDP + 1,2-Diacyl-3-alpha-D-glucosyl-sn-glycerol (R10850, EC 2.4.1.337). Catalysed by 1,2-diacylglycerol 3-alpha-glucosyltransferase: capM1 (Bdt_0679).
CDP-diacylglycerol <=> Phosphatidylglycerophosphate. CDP-diacylglycerol + sn-Glycerol 3-phosphate <=> CMP + Phosphatidylglycerophosphate (R01801, EC 2.7.8.5). Catalysed by CDP-diacylglycerol---glycerol-3-phosphate 3-phosphatidyltransferase: pgsA (Bdt_1890).
Phosphatidylglycerophosphate <=> Phosphatidylglycerol. Phosphatidylglycerophosphate + H2O <=> Phosphatidylglycerol + Orthophosphate (R02029, EC 3.1.3.27). Catalysed by phosphatidylglycerophosphatase A: pgpA (Bdt_0497).
Cardiolipin <=> Phosphatidylglycerol. 2 Phosphatidylglycerol <=> Cardiolipin + Glycerol (R07390, EC 2.7.8.-). Catalysed by cardiolipin synthase A/B: Bdt_2345.
Cardiolipin <=> Phosphatidylglycerol. Phosphatidylglycerol + Phosphatidylethanolamine <=> Cardiolipin + Ethanolamine (R11062, EC 2.7.8.-). Catalysed by cardiolipin synthase C: Bdt_0437.
D-Glucose 6-phosphate <=> D-Glucose. ATP + D-Glucose <=> ADP + D-Glucose 6-phosphate (R00299, EC 2.7.1.2). Catalysed by glucokinase: glk.
D-Glucose 6-phosphate <=> D-Fructose 6-phosphate (R00771, EC 5.3.1.9). Catalysed by glucose-6-phosphate isomerase: pgi.
Glutathione <=> Cys-Gly. Glutathione + H2O <=> Cys-Gly + L-Glutamate (R00494, EC 3.4.19.13). Catalysed by gamma-glutamyltranspeptidase / glutathione hydrolase: ggt (Bdt_3387).
Cys-Gly <=> Glycine + L-Cysteine. Cys-Gly + H2O <=> L-Cysteine + Glycine (R00899, EC 3.4.11.1, 3.4.11.2). Catalysed by leucyl aminopeptidase: pepA (Bdt_2488), pepA (Bdt_3639); aminopeptidase N: pepN (Bdt_2459).
Glutathione <=> (5-L-Glutamyl)-L-amino acid. Glutathione + L-Amino acid <=> Cys-Gly + (5-L-Glutamyl)-L-amino acid (R01262, EC 2.3.2.2). Catalysed by gamma-glutamyltranspeptidase / glutathione hydrolase: ggt.
Glutathione <=> R-S-Glutathione. RX + Glutathione <=> Halide + R-S-Glutathione (R03522, EC 2.5.1.18). Catalysed by glutathione S-transferase: Bdt_2587, gst (Bdt_3162), gst (Bdt_3493), gst (Bdt_3494).
R-S-Glutathione <=> R-S-Cysteinylglycine. R-S-Glutathione + H2O <=> R-S-Cysteinylglycine + L-Glutamate (R03916, EC 2.3.2.2). Catalysed by gamma-glutamyltranspeptidase / glutathione hydrolase: ggt.
R-S-Cysteinylglycine <=> S-Substituted L-cysteine. R-S-Cysteinylglycine + H2O <=> S-Substituted L-cysteine + Glycine (R04951, EC 3.4.11.1, 3.4.11.2). Catalysed by leucyl aminopeptidase: pepA; aminopeptidase N: pepN.
Glutathione disulfide <=> Glutathione. Hydrogen peroxide + 2 Glutathione <=> Glutathione disulfide + 2 H2O (R00274, EC 1.11.1.9). Catalysed by glutathione peroxidase: btuE (Bdt_0321), bsaA (Bdt_0506), bsaA (Bdt_1919).
Nitroalkane <=> Nitrite. Ethylnitronate + Oxygen + Reduced FMN <=> Acetaldehyde + Nitrite + FMN + H2O (R00025, EC 1.13.12.16). Catalysed by nitronate monooxygenase: Bdt_0549, Bdt_2121.
Peptide <=> L-Proline. Peptide + H2O <=> L-Proline + Peptide (R00135, EC 3.4.11.5). Catalysed by proline iminopeptidase: pip (Bdt_3388).
L-Asparagine <=> L-Aspartate. L-Asparagine + H2O <=> L-Aspartate + Ammonia (R00485, EC 3.5.1.1). Catalysed by L-asparaginase: aspG (Bdt_3534).
ITP <=> IMP. ITP + H2O <=> IMP + Diphosphate (R00720, EC 3.6.1.66). Catalysed by XTP/dITP diphosphohydrolase: Bdt_2621; nucleoside triphosphate diphosphatase: Bdt_1476.
ITP <=> IDP. ATP + IDP <=> ADP + ITP (R00722, EC 2.7.4.6). Catalysed by nucleoside-diphosphate kinase: ndk.
Ethanol <=> Acetaldehyde. Ethanol + NADP+ <=> Acetaldehyde + NADPH + H+ (R00746, EC 1.1.1.2). Catalysed by alcohol dehydrogenase (NADP+): adhA (Bdt_0743), adhA (Bdt_0862).
Ethanol <=> Acetaldehyde. Ethanol + NAD+ <=> Acetaldehyde + NADH + H+ (R00754, EC 1.1.1.1). Catalysed by S-(hydroxymethyl)glutathione dehydrogenase / alcohol dehydrogenase: adhC; alcohol dehydrogenase, propanol-preferring: adh.
Dolichyl phosphate D-mannose <=> GDP-mannose + Dolichyl phosphate. GDP-mannose + Dolichyl phosphate <=> GDP + Dolichyl phosphate D-mannose (R01009, EC 2.4.1.83). Catalysed by dolichol-phosphate mannosyltransferase: Bdt_1555.
ADP-ribose <=> D-Ribose 5-phosphate. ADP-ribose + H2O <=> AMP + D-Ribose 5-phosphate (R01054, EC 3.6.1.13, 3.6.1.-). Catalysed by ADP-ribose diphosphatase: nudF (Bdt_3106).
Cob(I)alamin <=> Cobamide coenzyme. ATP + Cob(I)alamin <=> Triphosphate + Cobamide coenzyme (R01492, EC 2.5.1.17). Catalysed by cob(I)alamin adenosyltransferase: Bdt_1596.
Deoxycytidine <=> dCMP. dCMP + H2O <=> Deoxycytidine + Orthophosphate (R01664, EC 3.1.3.89). Catalysed by 5'-nucleotidase: Bdt_2699.
Pyridoxal <=> Pyridoxamine. Pyridoxamine + H2O + Oxygen <=> Pyridoxal + Ammonia + Hydrogen peroxide (R01710, EC 1.4.3.5). Catalysed by pyridoxamine 5'-phosphate oxidase: pdxH.
Pyridoxal <=> Pyridoxine. Pyridoxine + Oxygen <=> Pyridoxal + Hydrogen peroxide (R01711, EC 1.4.3.5). Catalysed by pyridoxamine 5'-phosphate oxidase: pdxH.
(R)-S-Lactoylglutathione <=> (R)-Lactate. (R)-S-Lactoylglutathione + H2O <=> Glutathione + (R)-Lactate (R01736, EC 3.1.2.6). Catalysed by hydroxyacylglutathione hydrolase: gloB (Bdt_2159).
Imidazole-4-acetaldehyde <=> Imidazole-4-acetate. Imidazole-4-acetaldehyde + NAD+ + H2O <=> Imidazole-4-acetate + NADH + H+ (R04065, EC 1.2.1.3). Catalysed by aldehyde dehydrogenase (NAD+): aldH.
N-Methylhistamine <=> Methylimidazole acetaldehyde. N-Methylhistamine + H2O + Oxygen <=> Methylimidazole acetaldehyde + Ammonia + Hydrogen peroxide (R04674, EC 1.4.3.4). Catalysed by monoamine oxidase: Bdt_2476.
Nicotinamide-beta-riboside <=> Nicotinamide. Nicotinamide-beta-riboside + Orthophosphate <=> Nicotinamide + alpha-D-Ribose 1-phosphate (R02294, EC 2.4.2.1). Catalysed by purine-nucleoside phosphorylase: pnp.
Nicotinamide D-ribonucleotide <=> NAD+. NAD+ + H2O <=> AMP + Nicotinamide D-ribonucleotide (R00103, EC 3.6.1.9). Catalysed by nucleoside triphosphate diphosphatase: Bdt_1476.
Nicotinamide D-ribonucleotide <=> NAD+. ATP + Nicotinamide D-ribonucleotide <=> Diphosphate + NAD+ (R00137, EC 2.7.7.18). Catalysed by nicotinate-nucleotide adenylyltransferase: Bdt_3714.
Nicotinamide D-ribonucleotide <=> Nicotinate D-ribonucleotide. Nicotinamide D-ribonucleotide + H2O <=> Nicotinate D-ribonucleotide + Ammonia (R02322, EC 3.5.1.42). Catalysed by nicotinamide-nucleotide amidase: che (Bdt_0498).
Deoxycytidine <=> Deoxyuridine. Deoxycytidine + H2O <=> Deoxyuridine + Ammonia (R02485, EC 3.5.4.5). Catalysed by cytidine deaminase: cdd.
Deoxyuridine <=> dUMP. ATP + Deoxyuridine <=> ADP + dUMP (R02099, EC 2.7.1.21). Catalysed by thymidine kinase: Bdt_3337.
Deoxyuridine <=> dUMP. dUMP + H2O <=> Deoxyuridine + Orthophosphate (R02102, EC 3.1.3.89). Catalysed by 5'-nucleotidase: Bdt_2699.
Deoxyuridine <=> Uracil. Deoxyuridine + Orthophosphate <=> Uracil + 2-Deoxy-D-ribose 1-phosphate (R02484, EC 2.4.2.2, 2.4.2.1). Catalysed by pyrimidine-nucleoside phosphorylase: pdp; purine-nucleoside phosphorylase: pnp.
(R)-S-Lactoylglutathione <=> Methylglyoxal. (R)-S-Lactoylglutathione <=> Glutathione + Methylglyoxal (R02530, EC 4.4.1.5). Catalysed by lactoylglutathione lyase: Bdt_2458, gloA (Bdt_2790).
beta-D-Fructose 6-phosphate <=> alpha-D-Glucose 6-phosphate. alpha-D-Glucose 6-phosphate <=> beta-D-Fructose 6-phosphate (R02740, EC 5.3.1.9). Catalysed by glucose-6-phosphate isomerase: pgi.
2-Deoxy-D-ribose 5-phosphate <=> D-Glyceraldehyde 3-phosphate. 2-Deoxy-D-ribose 5-phosphate <=> D-Glyceraldehyde 3-phosphate + Acetaldehyde (R01066, EC 4.1.2.4). Catalysed by deoxyribose-phosphate aldolase: dra (Bdt_3723).
3-Oxoacyl-[acyl-carrier protein] <=> (3R)-3-Hydroxyacyl-[acyl-carrier protein]. (3R)-3-Hydroxyacyl-[acyl-carrier protein] + NADP+ <=> 3-Oxoacyl-[acyl-carrier protein] + NADPH + H+ (R02767, EC 1.1.1.100). Catalysed by 3-oxoacyl-[acyl-carrier protein] reductase: fabG, Bdt_0494.
UDP-N-acetylmuramoyl-L-alanine <=> UDP-N-acetylmuramoyl-L-alanyl-D-glutamate. ATP + UDP-N-acetylmuramoyl-L-alanine + D-Glutamate <=> ADP + Orthophosphate + UDP-N-acetylmuramoyl-L-alanyl-D-glutamate (R02783, EC 6.3.2.9). Catalysed by UDP-N-acetylmuramoylalanine--D-glutamate ligase: murD (Bdt_0049), murD (Bdt_3130).
UDP-N-acetylmuramoyl-L-alanyl-gamma-D-glutamyl-L-lysine <=> UDPMurNAc(oyl-L-Ala-D-gamma-Glu-L-Lys-D-Ala-D-Ala). ATP + UDP-N-acetylmuramoyl-L-alanyl-gamma-D-glutamyl-L-lysine + D-Alanyl-D-alanine <=> ADP + Orthophosphate + UDPMurNAc(oyl-L-Ala-D-gamma-Glu-L-Lys-D-Ala-D-Ala) (R04573, EC 6.3.2.10). Catalysed by UDP-N-acetylmuramoyl-tripeptide--D-alanyl-D-alanine ligase: murF.
UDPMurNAc(oyl-L-Ala-D-gamma-Glu-L-Lys-D-Ala-D-Ala) <=> MurAc(oyl-L-Ala-D-gamma-Glu-L-Lys-D-Ala-D-Ala)-diphospho-undecaprenol. UDPMurNAc(oyl-L-Ala-D-gamma-Glu-L-Lys-D-Ala-D-Ala) + di-trans,poly-cis-Undecaprenyl phosphate <=> UMP + MurAc(oyl-L-Ala-D-gamma-Glu-L-Lys-D-Ala-D-Ala)-diphospho-undecaprenol (R05629, EC 2.7.8.13). Catalysed by phospho-N-acetylmuramoyl-pentapeptide-transferase: mraY.
MurAc(oyl-L-Ala-D-gamma-Glu-L-Lys-D-Ala-D-Ala)-diphospho-undecaprenol <=> Undecaprenyl-diphospho-N-acetylmuramoyl-(N-acetylglucosamine)-L-alanyl-gamma-D-glutamyl-L-lysyl-D-alanyl-D-alanine. MurAc(oyl-L-Ala-D-gamma-Glu-L-Lys-D-Ala-D-Ala)-diphospho-undecaprenol + UDP-N-acetyl-alpha-D-glucosamine <=> Undecaprenyl-diphospho-N-acetylmuramoyl-(N-acetylglucosamine)-L-alanyl-gamma-D-glutamyl-L-lysyl-D-alanyl-D-alanine + UDP (R05662, EC 2.4.1.227). Catalysed by UDP-N-acetylglucosamine--N-acetylmuramyl-(pentapeptide) pyrophosphoryl-undecaprenol N-acetylglucosamine transferase: murG.
XTP <=> Xanthosine 5'-phosphate. XTP + H2O <=> Xanthosine 5'-phosphate + Diphosphate (R02720, EC 3.6.1.66). Catalysed by XTP/dITP diphosphohydrolase: Bdt_2621.
5-Hydroxyindoleacetaldehyde <=> Serotonin. Serotonin + H2O + Oxygen <=> 5-Hydroxyindoleacetaldehyde + Ammonia + Hydrogen peroxide (R02908, EC 1.4.3.4). Catalysed by monoamine oxidase: Bdt_2476.
Pantetheine <=> Pantetheine 4'-phosphate. ATP + Pantetheine <=> ADP + Pantetheine 4'-phosphate (R02971, EC 2.7.1.33). Catalysed by type III pantothenate kinase: yacB.
UDP-N-acetylmuramoyl-L-alanine <=> UDP-N-acetylmuramate. ATP + UDP-N-acetylmuramate + L-Alanine <=> ADP + Orthophosphate + UDP-N-acetylmuramoyl-L-alanine (R03193, EC 6.3.2.8). Catalysed by UDP-N-acetylmuramate--alanine ligase: murC (Bdt_3126).
4-Trimethylammoniobutanal <=> 4-Trimethylammoniobutanoate. 4-Trimethylammoniobutanal + NAD+ + H2O <=> 4-Trimethylammoniobutanoate + NADH + H+ (R03283, EC 1.2.1.3). Catalysed by aldehyde dehydrogenase (NAD+): aldH.
Carbamate <=> Carbamoyl phosphate. ATP + Carbamate <=> ADP + Carbamoyl phosphate (R01395, EC 6.3.5.5). Catalysed by carbamoyl-phosphate synthase large subunit: carB, Bdt_1666; carbamoyl-phosphate synthase small subunit: carA.
D-Allose 6-phosphate <=> D-Allulose 6-phosphate (R09030, EC 5.3.1.6). Catalysed by ribose 5-phosphate isomerase B: rpiB.
L-Selenocysteine <=> L-Alanine + Hydrogen selenide. L-Selenocysteine + Reduced acceptor <=> Hydrogen selenide + L-Alanine + Acceptor (R03599, EC 4.4.1.16). Catalysed by cysteine desulfurase / selenocysteine lyase: csdB (Bdt_0175).
Hydrogen selenide <=> Selenophosphoric acid. ATP + Hydrogen selenide + H2O <=> AMP + Selenophosphoric acid + Orthophosphate (R03595, EC 2.7.9.3). Catalysed by selenide, water dikinase: selD (Bdt_2497).
Glutaminyl-tRNA <=> L-Glutamine. ATP + L-Glutamine + tRNA(Gln) <=> AMP + Diphosphate + Glutaminyl-tRNA (R03652, EC 6.1.1.18). Catalysed by glutaminyl-tRNA synthetase: glnS (Bdt_1350).
Aminoacetone <=> Methylglyoxal. Aminoacetone + H2O + Oxygen <=> Methylglyoxal + Ammonia + Hydrogen peroxide (R02529, EC 1.4.3.4). Catalysed by monoamine oxidase: Bdt_2476.
Phylloquinone <=> Phylloquinol. Phylloquinone + NADH + H+ <=> Phylloquinol + NAD+ (R03816, EC 1.6.5.2). Catalysed by NAD(P)H dehydrogenase (quinone): Bdt_3604.
Glutaminyl-tRNA <=> L-Glutamyl-tRNA(Gln). Glutaminyl-tRNA + L-Glutamate + Orthophosphate + ADP <=> L-Glutamyl-tRNA(Gln) + L-Glutamine + ATP + H2O (R03905, EC 6.3.5.7). Catalysed by aspartyl-tRNA(Asn)/glutamyl-tRNA(Gln) amidotransferase subunit A: gatA (Bdt_0055); aspartyl-tRNA(Asn)/glutamyl-tRNA(Gln) amidotransferase subunit B: gatB (Bdt_0056); aspartyl-tRNA(Asn)/glutamyl-tRNA(Gln) amidotransferase subunit C: gatC (Bdt_0054).
L-Glutamyl-tRNA(Gln) <=> L-Glutamate. ATP + L-Glutamate + tRNA(Gln) <=> AMP + Diphosphate + L-Glutamyl-tRNA(Gln) (R03651, EC 6.1.1.24). Catalysed by nondiscriminating glutamyl-tRNA synthetase: gltX.
3-Hydroxyisovaleryl-CoA <=> 3-Methylcrotonyl-CoA. 3-Hydroxyisovaleryl-CoA <=> 3-Methylcrotonyl-CoA + H2O (R04137, EC 4.2.1.17). Catalysed by 3-hydroxyacyl-CoA dehydrogenase / enoyl-CoA hydratase / 3-hydroxybutyryl-CoA epimerase: Bdt_1811.
(2S,3S)-3-Hydroxy-2-methylbutanoyl-CoA <=> 2-Methylacetoacetyl-CoA. (2S,3S)-3-Hydroxy-2-methylbutanoyl-CoA + NAD+ <=> 2-Methylacetoacetyl-CoA + NADH + H+ (R04203, EC 1.1.1.35). Catalysed by 3-hydroxyacyl-CoA dehydrogenase / enoyl-CoA hydratase / 3-hydroxybutyryl-CoA epimerase: Bdt_1811.
(2S,3S)-3-Hydroxy-2-methylbutanoyl-CoA <=> 2-Methylbut-2-enoyl-CoA. (2S,3S)-3-Hydroxy-2-methylbutanoyl-CoA <=> 2-Methylbut-2-enoyl-CoA + H2O (R04204, EC 4.2.1.17). Catalysed by 3-hydroxyacyl-CoA dehydrogenase / enoyl-CoA hydratase / 3-hydroxybutyryl-CoA epimerase: Bdt_1811.
5-Hydroxyindoleacetaldehyde <=> 5-Hydroxyindoleacetate. 5-Hydroxyindoleacetaldehyde + NAD+ + H2O <=> 5-Hydroxyindoleacetate + H+ + NADH (R04903, EC 1.2.1.3). Catalysed by aldehyde dehydrogenase (NAD+): aldH.
5-Hydroxykynurenamine <=> 4,6-Dihydroxyquinoline. 5-Hydroxykynurenamine + H2O + Oxygen <=> 4,6-Dihydroxyquinoline + Ammonia + Hydrogen peroxide + H2O (R04908, EC 1.4.3.4). Catalysed by monoamine oxidase: Bdt_2476.
Se-Methyl-L-selenocysteine <=> Methaneselenol. Se-Methyl-L-selenocysteine + H2O <=> Pyruvate + Ammonia + Methaneselenol (R09366, EC 4.4.1.1). Catalysed by cystathionine gamma-lyase: metB.
L-Selenomethionine <=> Methaneselenol. L-Selenomethionine + H2O <=> Methaneselenol + Ammonia + 2-Oxobutanoate (R04770, EC 4.4.1.1, 4.4.1.11). Catalysed by cystathionine gamma-lyase: metB; methionine-gamma-lyase: Bdt_1366.
L-Selenomethionine <=> Selenomethionyl-tRNA(Met). ATP + L-Selenomethionine + tRNA(Met) <=> AMP + Diphosphate + Selenomethionyl-tRNA(Met) (R04773, EC 6.1.1.10). Catalysed by methionyl-tRNA synthetase: metG (Bdt_1710).
trans-3-Chloroacrylic acid <=> trans-3-Chloroallyl aldehyde. trans-3-Chloroallyl aldehyde + H2O <=> trans-3-Chloroacrylic acid + 2 H+ (R05237, EC 1.2.1.3). Catalysed by aldehyde dehydrogenase (NAD+): aldH.
trans-3-Chloroallyl aldehyde <=> trans-3-Chloro-2-propene-1-ol. trans-3-Chloro-2-propene-1-ol + NAD+ <=> trans-3-Chloroallyl aldehyde + NADH + H+ (R05233, EC 1.1.1.1). Catalysed by S-(hydroxymethyl)glutathione dehydrogenase / alcohol dehydrogenase: adhC; alcohol dehydrogenase, propanol-preferring: adh.
cis-3-Chloroacrylic acid <=> cis-3-Chloroallyl aldehyde. cis-3-Chloroallyl aldehyde + H2O <=> cis-3-Chloroacrylic acid + 2 H+ (R05238, EC 1.2.1.3). Catalysed by aldehyde dehydrogenase (NAD+): aldH.
cis-3-Chloroallyl aldehyde <=> cis-3-Chloro-2-propene-1-ol. cis-3-Chloro-2-propene-1-ol + NAD+ <=> cis-3-Chloroallyl aldehyde + NADH + H+ (R05234, EC 1.1.1.1). Catalysed by S-(hydroxymethyl)glutathione dehydrogenase / alcohol dehydrogenase: adhC; alcohol dehydrogenase, propanol-preferring: adh.
Chloroacetic acid <=> Chloroacetaldehyde. Chloroacetaldehyde + NAD+ + H2O <=> Chloroacetic acid + NADH + H+ (R05286, EC 1.2.1.3). Catalysed by aldehyde dehydrogenase (NAD+): aldH.
Chloroacetic acid <=> Glycolate. Chloroacetic acid + H2O <=> Glycolate + Hydrochloric acid (R05287, EC 3.8.1.2). Catalysed by 2-haloacid dehalogenase: Bdt_2008.
L-Allothreonine <=> Glycine. L-Allothreonine <=> Glycine + Acetaldehyde (R06171, EC 4.1.2.48). Catalysed by threonine aldolase: lta.
(R)-Lipoate <=> Lipoyl-AMP. ATP + (R)-Lipoate <=> Diphosphate + Lipoyl-AMP (R07770, EC 6.3.1.20). Catalysed by lipoate---protein ligase: lplA.
L-Allothreonine <=> L-2-Amino-3-oxobutanoic acid. L-Allothreonine + NADP+ <=> L-2-Amino-3-oxobutanoic acid + NADPH + H+ (R10851, EC 1.1.1.381). Catalysed by 3-hydroxy acid dehydrogenase / malonic semialdehyde reductase: Bdt_1293.
(S)-2-Aminobutanoate <=> 2-Oxobutanoate. (S)-2-Aminobutanoate + 2-Oxoglutarate <=> 2-Oxobutanoate + L-Glutamate (R10991, EC 2.6.1.42). Catalysed by branched-chain amino acid aminotransferase: ilvE.
(S)-2-Aminobutanoate <=> gamma-L-Glutamyl-L-2-aminobutyrate. ATP + L-Glutamate + (S)-2-Aminobutanoate <=> ADP + Orthophosphate + gamma-L-Glutamyl-L-2-aminobutyrate (R10993, EC 6.3.2.2). Catalysed by glutamate---cysteine ligase: gshA.
(R)-Lipoate <=> Enzyme N6-(lipoyl)lysine. ATP + (R)-Lipoate + [Lipoyl-carrier protein]-L-lysine <=> Protein N6-(lipoyl)lysine + AMP + Diphosphate (R11143, EC 6.3.1.20). Catalysed by lipoate---protein ligase: lplA.
H. pylori KDO2-lipid IVA <=> Stearoyl-KDO2-lipid IVA. Octadecanoyl-[acyl-carrier protein] + H. pylori KDO2-lipid IVA <=> Stearoyl-KDO2-lipid IVA + Acyl-carrier protein (R12193, EC 2.3.1.-). Catalysed by Kdo2-lipid IVA lauroyltransferase/acyltransferase: msbB.
(R)-Lipoate <=> Lipoylprotein. ATP + (R)-Lipoate + Glycine cleavage system H <=> Lipoylprotein + AMP + Diphosphate (R12433, EC 6.3.1.20). Catalysed by lipoate---protein ligase: lplA.
Dihydrolipoate <=> Dihydrolipoyl-AMP. ATP + Dihydrolipoate <=> Dihydrolipoyl-AMP + Diphosphate (R12434). Catalysed by lipoate---protein ligase: lplA.
Acyl-[acyl-carrier protein] + Malonyl-[acyl-carrier protein] <=> 3-Oxoacyl-[acyl-carrier protein] + CO2 + Acyl-carrier protein (R02768, EC 2.3.1.179). Catalysed by 3-oxoacyl-[acyl-carrier-protein] synthase II: fabF.

[Other genes on the map]
fixP (Bdt_2527): cytochrome c oxidase cbb3-type subunit III [K00406]
Bdt_2526: cytochrome c oxidase cbb3-type subunit IV [K00407]
Bdt_2996: acyl-CoA desaturase [K00507; EC 1.14.19.1]
atpB (Bdt_0009): F-type H+-transporting ATPase subunit a [K02108]
atpF (Bdt_3768): F-type H+-transporting ATPase subunit b [K02109]
atpF (Bdt_3769): F-type H+-transporting ATPase subunit b [K02109]
atpE_H (Bdt_0010): F-type H+-transporting ATPase subunit c [K02110]
atpA (Bdt_3766): F0F1 ATP synthase subunit alpha [K02111; EC 7.1.2.2, 7.2.2.1]
atpB (Bdt_3764): F0F1 ATP synthase subunit beta [K02112; EC 7.1.2.2, 7.2.2.1]
atpD (Bdt_3767): F-type H+-transporting ATPase subunit delta [K02113]
atpC (Bdt_3763): F-type H+-transporting ATPase subunit epsilon [K02114]
atpG (Bdt_3765): F-type H+-transporting ATPase subunit gamma [K02115]
ctaD (Bdt_0282): cytochrome c oxidase subunit I [K02274; EC 7.1.1.9]
ctaC (Bdt_0281): cytochrome c oxidase, subunit II [K02275; EC 7.1.1.9]
ctaE (Bdt_0283): cytochrome c oxidase subunit III [K02276; EC 7.1.1.9]
Bdt_0284: hypothetical protein [K02277; EC 7.1.1.9]
rfaF (Bdt_1492): ADP-heptose:LPS heptosyltransferase II [K02843; EC 2.4.99.24]
Bdt_3142: cell division protein [K03587; EC 3.4.16.4]
Bdt_0131: penicillin-binding protein [K03814; EC 2.4.99.28]
mtgA (Bdt_2789): monofunctional biosynthetic peptidoglycan transglycosylase [K03814; EC 2.4.99.28]
ndh (Bdt_0329): NADH dehydrogenase [K03885; EC 1.6.5.9]
pbpB (Bdt_3430): penicillin-binding protein A [K05364]
mrcB (Bdt_3272): penicillin-binding protein 1B [K05365; EC 2.4.99.28, 3.4.16.4]
mrcA (Bdt_0150): penicillin-binding protein 1A [K05366; EC 2.4.99.28, 3.4.16.4]
pbpC (Bdt_0293): bifunctional penicillin-binding protein [K05367; EC 2.4.99.28]
Bdt_2401: penicillin-binding protein [K05515; EC 3.4.16.4]
dacA (Bdt_2010): hypothetical protein [K07258; EC 3.4.16.4]
dacB (Bdt_3167): D-alanyl-D-alanine carboxypeptidase [K07259; EC 3.4.16.4, 3.4.21.-]
fixN (Bdt_2525): cytochrome c oxidase, cbb3-type, subunit I [K15862; EC 7.1.1.9]
Bdt_0566: hypothetical protein [K16937; EC 1.8.5.2]

[Modules complete in this genome]
Cysteine biosynthesis, serine => cysteine (M00021)
C10-C20 isoprenoid biosynthesis, bacteria (M00364)
Adenine ribonucleotide biosynthesis, IMP => ADP,ATP (M00049)
Guanine ribonucleotide biosynthesis, IMP => GDP,GTP (M00050)
Pyrimidine ribonucleotide biosynthesis, UMP => UDP/UTP,CDP/CTP (M00052)
Cytochrome c oxidase, cbb3-type (M00156)
Deoxyribonucleotide biosynthesis, ADP/GDP/CDP/UDP => dATP/dGTP/dCTP/dUTP (M00053)
beta-Oxidation, acyl-CoA synthesis (M00086)
CMP-KDO biosynthesis, ribulose-5P => CMP-KDO (M00063)
Cysteine biosynthesis, homocysteine + serine => cysteine (M00338)
Histidine degradation, histidine => N-formiminoglutamate => glutamate (M00045)
NADH:quinone oxidoreductase, prokaryotes (M00144)
Citrate cycle, first carbon oxidation, oxaloacetate => 2-oxoglutarate (M00010)
Citrate cycle, second carbon oxidation, 2-oxoglutarate => oxaloacetate (M00011)
Glycolysis, core module involving three-carbon compounds (M00002)
PRPP biosynthesis, ribose-5P => PRPP (M00005)
Glycolysis (Embden-Meyerhof pathway), glucose => pyruvate (M00001)
NAD biosynthesis, aspartate => quinolinate => NAD (M00115)
Pentose phosphate pathway, non-oxidative phase, fructose-6P => ribose-5P (M00007)
Citrate cycle (TCA cycle, Krebs cycle) (M00009)
Coenzyme A biosynthesis, pantothenate => CoA (M00120)
Cytochrome c oxidase, prokaryotes (M00155)
UDP-Glc biosynthesis, Glc => UDP-Glc (M00549)
Glycine cleavage system (M00621)
F-type ATPase, prokaryotes and chloroplasts (M00157)
CAM (Crassulacean acid metabolism), dark (M00168)
Pyruvate oxidation, pyruvate => acetyl-CoA (M00307)
beta-Oxidation (M00087)
Phosphatidylethanolamine (PE) biosynthesis, PA => PS => PE (M00093)
CAM (Crassulacean acid metabolism), light (M00169)
Pyrimidine deoxyribonucleotide biosynthesis, UDP => dTTP (M00938)
Proline degradation, proline => glutamate (M00970)
UDP-GlcNAc biosynthesis, prokaryotes, Fru-6P => UDP-GlcNAc (M00909)
Aerobactin biosynthesis, lysine => aerobactin (M00918)
UDP-MurNAc biosynthesis, Fru-6P => UDP-MurNAc (M00995)
PreQ1 biosynthesis, GTP => 7-Aminomethyl-7-deazaguanine (M00988)
UDP-GlcA/GalA biosynthesis, UDP-Glc => UDP-GlcA => UDP-GalA (M00999)
Methylcitrate cycle (M00982)
GDP-Man biosynthesis, Fru-6P => GDP-Man (M01000)

[Related pathways]
Glycolysis / Gluconeogenesis; Citrate cycle (TCA cycle); Pentose phosphate pathway; Pentose and glucuronate interconversions; Fructose and mannose metabolism; Galactose metabolism; Ascorbate and aldarate metabolism; Fatty acid biosynthesis; Fatty acid degradation; Ubiquinone and other terpenoid-quinone biosynthesis; Oxidative phosphorylation; Arginine biosynthesis; Purine metabolism; Pyrimidine metabolism; Alanine, aspartate and glutamate metabolism; Glycine, serine and threonine metabolism; Monobactam biosynthesis; Cysteine and methionine metabolism; Valine, leucine and isoleucine degradation; Valine, leucine and isoleucine biosynthesis; Lysine biosynthesis; Lysine degradation; Arginine and proline metabolism; Histidine metabolism; Tyrosine metabolism; Phenylalanine metabolism; Benzoate degradation; Tryptophan metabolism; Phenylalanine, tyrosine and tryptophan biosynthesis; Novobiocin biosynthesis; beta-Alanine metabolism; Taurine and hypotaurine metabolism; Selenocompound metabolism; Cyanoamino acid metabolism; D-Amino acid metabolism; Glutathione metabolism; Starch and sucrose metabolism; Amino sugar and nucleotide sugar metabolism; Streptomycin biosynthesis; Polyketide sugar unit biosynthesis; Acarbose and validamycin biosynthesis; Lipopolysaccharide biosynthesis; O-Antigen nucleotide sugar biosynthesis; Exopolysaccharide biosynthesis; Peptidoglycan biosynthesis; Teichoic acid biosynthesis; Glycerolipid metabolism; Inositol phosphate metabolism; Glycerophospholipid metabolism; alpha-Linolenic acid metabolism; Pyruvate metabolism; Xylene degradation; Chloroalkane and chloroalkene degradation; Naphthalene degradation; Glyoxylate and dicarboxylate metabolism; Propanoate metabolism; Styrene degradation; Butanoate metabolism; One carbon pool by folate; Methane metabolism; Carbon fixation by Calvin cycle; Other carbon fixation pathways; Thiamine metabolism; Riboflavin metabolism; Vitamin B6 metabolism; Nicotinate and nicotinamide metabolism; Pantothenate and CoA biosynthesis; Biotin metabolism; Lipoic acid metabolism; Folate biosynthesis; Porphyrin metabolism; Terpenoid backbone biosynthesis; Pinene, camphor and geraniol degradation; Nitrogen metabolism; Sulfur metabolism; Caprolactam degradation; Biosynthesis of various other secondary metabolites; Biosynthesis of various plant secondary metabolites; Biosynthesis of unsaturated fatty acids
